# Arginine and proline metabolism - Legionella pneumophila subsp. pneumophila Thunder Bay
KEGG pathway lpm00330
Organism: Legionella pneumophila subsp. pneumophila Thunder Bay (Prokaryotes > Bacteria > other Gammaproteobacteria > Legionella)
The steps and any description are KEGG's general ones. This genome's genes are matched to them by orthology.
Class: Metabolism > Amino acid metabolism

## Proline biosynthesis, glutamate => proline (module M00015, complete in this genome)
(1) L-Glutamate => L-Glutamyl 5-phosphate. ATP + L-Glutamate <=> ADP + L-Glutamyl 5-phosphate (R00239, EC 2.7.2.11). Catalysed by glutamate 5-kinase: proB (LP6_1588).
(2) L-Glutamyl 5-phosphate => L-Glutamate 5-semialdehyde. L-Glutamate 5-semialdehyde + Orthophosphate + NADP+ <=> L-Glutamyl 5-phosphate + NADPH + H+ (R03313, EC 1.2.1.41). Catalysed by glutamate-5-semialdehyde dehydrogenase: proA (LP6_1587).
(3) L-Glutamate 5-semialdehyde <=> (S)-1-Pyrroline-5-carboxylate. L-Glutamate 5-semialdehyde <=> (S)-1-Pyrroline-5-carboxylate + H2O (R03314). Non-enzymatic.
(4) (S)-1-Pyrroline-5-carboxylate <=> L-Proline. L-Proline + NADP+ <=> (S)-1-Pyrroline-5-carboxylate + NADPH + H+ (R01251, EC 1.5.1.2). Catalysed by pyrroline-5-carboxylate reductase: proC (LP6_1996).

## Proline degradation, proline => glutamate (module M00970, complete in this genome)
(1) L-Proline => (S)-1-Pyrroline-5-carboxylate. L-Proline + Quinone <=> (S)-1-Pyrroline-5-carboxylate + Hydroquinone (R01253, EC 1.5.5.2). Catalysed by RHH-type transcriptional regulator, proline utilization regulon repressor / proline dehydrogenase / delta 1-pyrroline-5-carboxylate dehydrogenase: putA (LP6_1673).
(2) (S)-1-Pyrroline-5-carboxylate <=> L-Glutamate 5-semialdehyde. L-Glutamate 5-semialdehyde <=> (S)-1-Pyrroline-5-carboxylate + H2O (R03314). Non-enzymatic.
(3) L-Glutamate 5-semialdehyde => L-Glutamate. L-Glutamate 5-semialdehyde + NADP+ + H2O <=> L-Glutamate + NADPH + H+ (R13148, EC 1.2.1.88). Catalysed by RHH-type transcriptional regulator, proline utilization regulon repressor / proline dehydrogenase / delta 1-pyrroline-5-carboxylate dehydrogenase: putA.

## Arginine succinyltransferase pathway, arginine => glutamate (module M00879, partly present)
(1) L-Arginine => N2-Succinyl-L-arginine. Succinyl-CoA + L-Arginine <=> CoA + N2-Succinyl-L-arginine (R00832, EC 2.3.1.109). Catalysed by arginine N-succinyltransferase: astA (LP6_1683).
(2) N2-Succinyl-L-arginine => N2-Succinyl-L-ornithine. N2-Succinyl-L-arginine + 2 H2O <=> N2-Succinyl-L-ornithine + CO2 + 2 Ammonia (R04189, EC 3.5.3.23). Catalysed by succinylarginine dihydrolase: astB (LP6_1685).
(3) N2-Succinyl-L-ornithine => N-Succinyl-L-glutamate 5-semialdehyde. Reaction R04217. No gene is listed for this step.
(4) N-Succinyl-L-glutamate 5-semialdehyde => N-Succinyl-L-glutamate. N-Succinyl-L-glutamate 5-semialdehyde + NAD+ + H2O <=> N-Succinyl-L-glutamate + NADH + H+ (R05049, EC 1.2.1.71). Catalysed by succinylglutamic semialdehyde dehydrogenase: astD (LP6_1684).
(5) N-Succinyl-L-glutamate => L-Glutamate. Reaction R00411. No gene is listed for this step.

## Further reactions
- L-Arginine => Agmatine. L-Arginine <=> Agmatine + CO2 (R00566, EC 4.1.1.19). Catalysed by arginine decarboxylase: speA (LP6_0006).
- (S)-1-Pyrroline-5-carboxylate <=> L-Proline. L-Proline + NAD+ <=> (S)-1-Pyrroline-5-carboxylate + NADH + H+ (R01248, EC 1.5.1.2). Catalysed by pyrroline-5-carboxylate reductase: proC.
- 4-Guanidinobutanamide => 4-Guanidinobutanoate. 4-Guanidinobutanamide + H2O <=> 4-Guanidinobutanoate + Ammonia (R03180, EC 3.5.1.4). Catalysed by amidase: amiC (LP6_2881), LP6_2384.
- Agmatine => N-Carbamoylputrescine. Agmatine + H2O <=> N-Carbamoylputrescine + Ammonia (R01416, EC 3.5.3.12). Catalysed by agmatine deiminase: LP6_0005.
- N-Carbamoylputrescine => Putrescine. N-Carbamoylputrescine + H2O <=> Putrescine + CO2 + Ammonia (R01152, EC 3.5.1.53). Catalysed by N-carbamoylputrescine amidase: LP6_0007.
- L-Glutamate 5-semialdehyde => L-Glutamate. L-Glutamate 5-semialdehyde + NAD+ + H2O <=> L-Glutamate + NADH + H+ (R00245, EC 1.2.1.88). Catalysed by RHH-type transcriptional regulator, proline utilization regulon repressor / proline dehydrogenase / delta 1-pyrroline-5-carboxylate dehydrogenase: putA.
- (S)-1-Pyrroline-5-carboxylate => L-Glutamate. (S)-1-Pyrroline-5-carboxylate + NAD+ + 2 H2O <=> L-Glutamate + NADH + H+ (R00707, EC 1.2.1.88). Catalysed by RHH-type transcriptional regulator, proline utilization regulon repressor / proline dehydrogenase / delta 1-pyrroline-5-carboxylate dehydrogenase: putA.
- L-1-Pyrroline-3-hydroxy-5-carboxylate => Hydroxyproline. Hydroxyproline + NAD+ <=> L-1-Pyrroline-3-hydroxy-5-carboxylate + NADH + H+ (R03291, EC 1.5.1.2). Catalysed by pyrroline-5-carboxylate reductase: proC.
- L-1-Pyrroline-3-hydroxy-5-carboxylate => Hydroxyproline. Hydroxyproline + NADP+ <=> L-1-Pyrroline-3-hydroxy-5-carboxylate + NADPH + H+ (R03293, EC 1.5.1.2). Catalysed by pyrroline-5-carboxylate reductase: proC.
- L-4-Hydroxyglutamate semialdehyde => L-erythro-4-Hydroxyglutamate. L-erythro-4-Hydroxyglutamate + NADH + H+ <=> L-4-Hydroxyglutamate semialdehyde + NAD+ + H2O (R05051, EC 1.2.1.88). Catalysed by RHH-type transcriptional regulator, proline utilization regulon repressor / proline dehydrogenase / delta 1-pyrroline-5-carboxylate dehydrogenase: putA.
- L-erythro-4-Hydroxyglutamate => (4R)-4-Hydroxy-2-oxoglutarate. L-erythro-4-Hydroxyglutamate + 2-Oxoglutarate <=> (4R)-4-Hydroxy-2-oxoglutarate + L-Glutamate (R05052, EC 2.6.1.1). Catalysed by aspartate aminotransferase: aatA (LP6_0076), aspB (LP6_2566).
- L-erythro-4-Hydroxyglutamate => (4R)-4-Hydroxy-2-oxoglutarate. D-Aspartate + (4R)-4-Hydroxy-2-oxoglutarate <=> Oxaloacetate + L-erythro-4-Hydroxyglutamate (R05053, EC 2.6.1.21). Catalysed by D-alanine transaminase: ala (LP6_1488).
- L-1-Pyrroline-3-hydroxy-5-carboxylate => L-erythro-4-Hydroxyglutamate. L-1-Pyrroline-3-hydroxy-5-carboxylate + NAD+ + 2 H2O <=> L-erythro-4-Hydroxyglutamate + NADH + H+ (R04444, EC 1.2.1.88). Catalysed by RHH-type transcriptional regulator, proline utilization regulon repressor / proline dehydrogenase / delta 1-pyrroline-5-carboxylate dehydrogenase: putA.
- L-1-Pyrroline-3-hydroxy-5-carboxylate => L-erythro-4-Hydroxyglutamate. L-1-Pyrroline-3-hydroxy-5-carboxylate + NADP+ + 2 H2O <=> L-erythro-4-Hydroxyglutamate + NADPH + H+ (R04445, EC 1.2.1.88). Catalysed by RHH-type transcriptional regulator, proline utilization regulon repressor / proline dehydrogenase / delta 1-pyrroline-5-carboxylate dehydrogenase: putA.
- Peptide => L-Proline. Peptide + H2O <=> L-Proline + Peptide (R00135, EC 3.4.11.5). Catalysed by proline iminopeptidase: pip (LP6_1822).

## Modules complete in this genome
- Proline biosynthesis, glutamate => proline (M00015)
- Proline degradation, proline => glutamate (M00970)
